ecoli_k12 (kshitijtandon/fisabio-gapseq-workshop): S-methyl-5-thio-alpha-D-ribose 1-phosphate degradation II
Organism: an organism or community that the file does not name
5 reactions and 3 genes.

reaction | equation | compartment | EC | gene rule | PMID
rxn00453_c0: O-acetyl-L-homoserine:methanethiol 3-amino-3-carboxypropyltransferase | MTTL + O-Acetyl-L-homoserine -> H+ + L-Methionine + Acetate | cytosol | 2.5.1.49 | NP_418374.1 | -
rxn00952_c0: O-acetyl-L-homoserine:hydrogen sulfide S-(3-amino-3-carboxypropyl)transferase | O-Acetyl-L-homoserine + H2S -> Acetate + Homocysteine | cytosol | 2.5.1.49 | NP_418374.1 | -
rxn03057_c0: 5-Methylthio-5-deoxy-D-ribose-1-phosphate ketol-isomerase | methylthioribose-1-phosphate <-> methylthioribulose-1-phosphate | cytosol | 5.3.1.23 | - | -
rxn05733_c0: O3-acetyl-L-serine:thiosulfate 2-amino-2-carboxyethyltransferase (reducing, L-cysteine-forming) | O-Acetyl-L-serine + H2S2O3 + trdrd -> H+ + Acetate + L-Cysteine + Sulfite + trdox | cytosol | 2.5.1.47 | NP_416909.1 or NP_416916.1 or NP_418374.1 | -
rxn39251_c0: S-methyl-5-thioribose-1-phosphate isomerase | 5-Deoxyribose-1-phosphate <-> 5-deoxy-D-ribulose-1-phosphate-c0 | cytosol | 5.3.1.23 | - | -

Genes: NP_418374.1, NP_416909.1, NP_416916.1